Cysteine and methionine metabolism in an organism or community that the file does not name
Subsystem of target_model_Cluster03_t1pks_t3pks_nrps (kaist-sbml/gem), a genome-scale metabolic model of an organism or community that the file does not name. It holds 8 reactions and 12 genes.

- a DNA 5-methylcytosine + H+ + S-Adenosyl-L-homocysteine <-> DNA + S-Adenosyl-L-methionine in the cytoplasm. S-adenosyl-L-methionine:DNA (cytosine-5-)-methyltransferase, encoded by SVEN_RS27755.
- S-Glutathionyl-L-cysteine + NADPH + H+ <-> NADP+ + L-Cysteine + Reduced glutathione in the cytoplasm. L-cysteine,glutathione:NADP+ oxidoreductase (disulfide-forming);, encoded by SVEN_RS34540 or SVEN_RS02965.
- L-Cysteine + 2-Oxoglutarate <-> 3-mercaptopyruvate + Glutamate in the cytoplasm. L-cysteine:2-oxoglutarate aminotransferase, encoded by SVEN_RS30970 or SVEN_RS17385 or SVEN_RS01590 or SVEN_RS22365 or SVEN_RS09190 or SVEN_RS04905.
- L-Cysteine + 2-Oxoglutarate <-> L-Glutamate + 3-mercaptopyruvate in the cytoplasm. L-Cysteine:2-oxoglutarate aminotransferase, encoded by SVEN_RS30970 or SVEN_RS17385 or SVEN_RS01590 or SVEN_RS22365 or SVEN_RS09190 or SVEN_RS04905.
- 3-sulfino-L-alanine + 2-Oxoglutarate <-> L-Glutamate + 3-sulfinyl-pyruvate in the cytoplasm. 3-sulfino-L-alanine:2-oxoglutarate aminotransferase, encoded by SVEN_RS30970 or SVEN_RS17385 or SVEN_RS01590 or SVEN_RS22365 or SVEN_RS09190 or SVEN_RS04905.
- 2-Oxoglutarate + L-cysteate(1-) <-> L-Glutamate + 3-sulfonatopyruvate(2-) in the cytoplasm. L-cysteate:2-oxoglutarate aminotransferase, encoded by SVEN_RS30970 or SVEN_RS17385 or SVEN_RS01590 or SVEN_RS22365 or SVEN_RS09190 or SVEN_RS04905.
- 3-sulfino-L-alanine + H+ <-> L-Cysteine + O2 in the cytoplasm. L-Cysteine:oxygen oxidoreductase, encoded by SVEN_RS26945 or SVEN_RS13715.
- 5-Methylthio-D-ribose + Adenine <-> 5-Methylthioadenosine + H2O in the cytoplasm. methylthioadenosine methylthioribohydrolase, encoded by SVEN_RS36155.

Genes: SVEN_RS27755, SVEN_RS34540, SVEN_RS02965, SVEN_RS30970, SVEN_RS17385, SVEN_RS01590, SVEN_RS22365, SVEN_RS09190, SVEN_RS04905, SVEN_RS36155, SVEN_RS26945, SVEN_RS13715